One subsystem of Rhizobium_leguminosarum_bv._viciae_3841_SEED_model (yw595/SEED), a genome-scale metabolic model of Rhizobium johnstonii 3841: 4 reactions and 7 genes.

1. Catechol:oxygen 1,2-oxidoreductase(decyclizing), EC 1.13.11.1
   O2 + Catechol -> 2 H+ + cis,cis-Muconate  (cytosol)
   Genes: peg.5804

2. 2,5-Dihydro-5-oxofuran-2-acetate lyase (decyclizing), EC 5.5.1.1
   Muconolactone <-> H+ + cis,cis-Muconate  (cytosol)
   Genes: (peg.2753) or (peg.3976)

3. 4-Carboxymethylbut-3-en-4-olide enol-lactonohydrolase, EC 3.1.1.24
   H2O + 3-oxoadipate-enol-lactone -> H+ + 3-Oxoadipate  (cytosol)
   Genes: (peg.5187) or (peg.6740)

4. Succinyl-CoA:3-oxoadipate CoA-transferase, EC 2.8.3.6
   Succinyl-CoA + 3-Oxoadipate <-> Succinate + 3-Oxoadipyl-CoA  (cytosol)
   Genes: (peg.5377) or (peg.5378)

Genes: peg.5804, peg.5377, peg.5378, peg.5187, peg.6740, peg.2753, peg.3976

Subsystem: Catechol branch of beta-ketoadipate pathway